Unassigned in Escherichia coli DEC9A
Subsystem of AGORA2 Escherichia coli DEC9A, a genome-scale metabolic model of Escherichia coli DEC9A, version 2.01. It holds 5 reactions and 8 genes.

reaction | equation | compartment | EC | gene rule | PMID
r0318i: Propanoate:CoA ligase (AMP-forming) irreversible | ATP + H+ + Propionate => Propinol adenylate + Diphosphate | cytosol | - | WP_000078239.1 or BF03_RS02020 | -
r0220: Propinol Adenylate:Coa Ligase (AMP-Forming) Ec:6.2.1.17 Ec:6.2.1.1 | Propinol adenylate + CoA <=> AMP + H+ + Propanoyl-CoA | cytosol | 6.2.1.17 | WP_000078239.1 or BF03_RS02020 | -
r0339: ATP:(R)-Glycerate 3-Phosphotransferase Ec:2.7.1.31 | ATP + D-glycerate => 3-Phospho-D-glycerate + ADP + H+ | cytosol | 2.7.1.31 | (BF03_RS21910 or WP_001315307.1) or (BF03_RS15910 or BF03_RS11060 or WP_000789751.1) | -
r0422: Isocitrate:NADP+ Oxidoreductase (Decarboxylating) Ec:1.1.1.42 | Isocitrate + NADP+ <=> oxalatosuccinate(3-) + H+ + NADPH | cytosol | 1.1.1.42 | BF03_RS18110 | -
r0082: Oxalosuccinate:NADP+ Oxidoreductase (Decarboxylating) Ec:1.1.1.42 | oxalatosuccinate(3-) + H+ => 2-Oxoglutarate + CO2 | cytosol | 1.1.1.42 | BF03_RS18110 | -